One subsystem of AGORA 1.03 Staphylococcus xylosus DMB3-Bh1, a genome-scale metabolic model of Staphylococcus xylosus DMB3-Bh1: 11 reactions and 11 genes.

reaction | equation | compartment | EC | gene rule | PMID
L-Arogenate hydro-lyase | L-Arogenate + H+ => CO2 + H2O + L-phenylalanine | cytosol | 4.2.1.51, 4.2.1.91 | g.245259.CDS.735 | -
Phenylalanine Transaminase | 2-Oxoglutarate + L-phenylalanine <=> L-glutamate(1-) + keto-phenylpyruvate | cytosol | 2.6.1.1, 2.6.1.5, 2.6.1.57 | g.245259.CDS.171 and g.245259.CDS.1253 | -
3-deoxy-D-arabino-heptulosonate 7-phosphate synthetase | D-Erythrose 4-phosphate + H2O + Phosphoenolpyruvate => 2-Dehydro-3-deoxy-D-arabino-heptonate 7-phosphate + phosphate | cytosol | 2.5.1.54 | unknown gene and g.245259.CDS.1217 and unknown gene | -
3-dehydroquinate synthase | 2-Dehydro-3-deoxy-D-arabino-heptonate 7-phosphate => 3-Dehydroquinate + phosphate | cytosol | 4.2.3.4 | g.245259.CDS.1917 | -
3-dehydroquinate dehydratase, irreversible | 3-Dehydroquinate => 3-Dehydroshikimate + H2O | cytosol | 4.2.1.10 | g.245259.CDS.1444 | -
shikimate dehydrogenase | 3-Dehydroshikimate + H+ + NADPH <=> NADP+ + Shikimate | cytosol | 1.1.1.25, 1.1.1.282 | g.245259.CDS.1880 | -
shikimate kinase | ATP + Shikimate => ADP + H+ + Shikimate 5-phosphate | cytosol | 2.7.1.71 | g.245259.CDS.1367 | -
3-phosphoshikimate 1-carboxyvinyltransferase | Phosphoenolpyruvate + Shikimate 5-phosphate <=> 5-O-(1-Carboxyvinyl)-3-phosphoshikimate + phosphate | cytosol | 2.5.1.19 | g.245259.CDS.1416 | -
chorismate synthase | 5-O-(1-Carboxyvinyl)-3-phosphoshikimate => chorismate + phosphate | cytosol | 4.2.3.5 | g.245259.CDS.1544 | -
L-arogenate:2-oxoglutarate aminotransferase | L-Arogenate + Oxaloacetate <=> L-aspartate(1-) + Prephenate | cytosol | - | g.245259.CDS.1253 | -
prephenate dehydratase | H+ + Prephenate => CO2 + H2O + keto-phenylpyruvate | cytosol | 4.2.1.51, 4.2.1.91 | g.245259.CDS.717 or g.245259.CDS.735 | -

Subsystem: Phenylalanine metabolism